Model Exported from COBRA Toolbox (hongzhonglu/yeast_GEM_multi_omics_analysis): Transport [c, v]
Organism: Saccharomyces cerevisiae S288C
45 reactions and 16 genes.

reaction | equation | compartment | EC | gene rule | PMID
taurcholate via ABC system | ATP + H2O + taurocholic acid → ADP + H+ + phosphate + taurocholic acid | cytoplasm | - | YBT1 [YLL048C] | -
glycogen vacuolar 'transport' via autophagy | glycogen (s_0773) → glycogen (s_0774) | cytoplasm | - | - | -
L-arganine transport | H+ (s_0802) + L-arginine (s_0965) → H+ (s_0794) + L-arginine (s_0968) | cytoplasm | - | YPQ1 [YOL092W] or VBA2 [YBR293W] | -
L-aspartate transport | H+ (s_0802) + L-aspartate (s_0977) → H+ (s_0794) + L-aspartate (s_0973) | cytoplasm | - | AVT6 [YER119C] | -
L-glutamate transport | H+ (s_0802) + L-glutamate (s_0996) → H+ (s_0794) + L-glutamate (s_0991) | cytoplasm | - | AVT6 [YER119C] | -
L-histidine transport, vacuolar | H+ (s_0802) + L-histidine (s_1006) → H+ (s_0794) + L-histidine (s_1009) | cytoplasm | - | YPQ1 [YOL092W] or VBA2 [YBR293W] or VBA3 [YCL069W] or VBA1 [YMR088C] | -
L-lysine transport | H+ (s_0802) + L-lysine (s_1025) → H+ (s_0794) + L-lysine (s_1028) | cytoplasm | - | YPQ1 [YOL092W] or VBA2 [YBR293W] or VBA3 [YCL069W] or VBA1 [YMR088C] | -
putrescine transport | H+ (s_0802) + putrescine (s_1389) ⇌ H+ (s_0794) + putrescine (s_1391) | cytoplasm | - | TPO1 [YLL028W] or TPO4 [YOR273C] | -
spermidine transport | H+ (s_0802) + spermidine (s_1439) ⇌ H+ (s_0794) + spermidine (s_1441) | cytoplasm | - | TPO1 [YLL028W] or TPO4 [YOR273C] | -
spermine transport | H+ (s_0802) + spermine (s_1442) ⇌ H+ (s_0794) + spermine (s_1444) | cytoplasm | - | TPO2 [YGR138C] or TPO1 [YLL028W] or TPO4 [YOR273C] or TPO3 [YPR156C] | -
H+ diffusion | H+ (s_0794) ⇌ H+ (s_0802) | cytoplasm | - | - | -
phosphate transport | phosphate (s_1322) ⇌ phosphate (s_1329) | cytoplasm | - | PHO91 [YNR013C] | -
trehalose vacuolar transport | trehalose (s_1520) ⇌ trehalose (s_1522) | cytoplasm | - | - | -
water diffusion | H2O (s_0803) ⇌ H2O (s_0810) | cytoplasm | - | - | -
Vacuolar cation-chloride cotransporter 1 (Vacuolar homolog of CCC family protein 1) | sodium (s_3775) + potassium (s_3776) + chloride (s_3777) ⇌ potassium (s_1373) + sodium (s_1437) + chloride (s_3778) | cytoplasm | - | VHC1 [YBR235W] | -
Calcium-transporting ATPase 2 (EC 3.6.3.8) (Vacuolar Ca(2+)-ATPase) | H2O + Ca(2+) + ATP → H+ + phosphate + Ca(2+) + ADP | cytoplasm | - | PMC1 [YGL006W] | -
L-alanyl-L-glutamate transport in via proton symport | H+ (s_0794) + Ala-Glu (s_4038) ⇌ H+ (s_0802) + Ala-Glu (s_4039) | cytoplasm | - | - | -
Ala-Thr transport via proton symport | H+ (s_0794) + Ala-Thr (s_4041) ⇌ H+ (s_0802) + Ala-Thr (s_4042) | cytoplasm | - | - | -
Gly-Met transport via proton symport | H+ (s_0794) + Gly-Met (s_4086) ⇌ H+ (s_0802) + Gly-Met (s_4087) | cytoplasm | - | - | -
Gly-Gln transport via proton symport | H+ (s_0794) + Gly-Gln (s_4057) ⇌ H+ (s_0802) + Gly-Gln (s_4058) | cytoplasm | - | - | -
Ala-Gln transport via proton symport | H+ (s_0794) + Ala-Gln (s_4035) ⇌ H+ (s_0802) + Ala-Gln (s_4036) | cytoplasm | - | - | -
Ala-His transport via proton symport | H+ (s_0794) + Ala-His (s_4051) ⇌ H+ (s_0802) + Ala-His (s_4052) | cytoplasm | - | - | -
ala-L-asp-L transport via proton symport | H+ (s_0794) + Ala-Asp (s_4120) ⇌ H+ (s_0802) + Ala-Asp (s_4121) | cytoplasm | - | - | -
Gly-Glu transport via proton symport (cytosol to vacuole) | H+ (s_0794) + Gly-Glu (s_4060) ⇌ H+ (s_0802) + Gly-Glu (s_4061) | cytoplasm | - | - | -
L-methionine transport, vacuoluar | L-methionine (s_1029) ⇌ L-methionine (s_3758) | cytoplasm | - | - | -
L-threonine transport, vacuoluar | L-threonine (s_1045) ⇌ L-threonine (s_4043) | cytoplasm | - | - | -
Met-Ala transport via proton symport (cytosol to vacuole) | H+ (s_0794) + Met-Ala (s_4144) ⇌ H+ (s_0802) + Met-Ala (s_3757) | cytoplasm | - | - | -
Ala-Leu transport via proton symport (cytosol to vacuole) | H+ (s_0794) + Ala-Leu (s_4169) ⇌ H+ (s_0802) + Ala-Leu (s_3840) | cytoplasm | - | - | -
L-alanylglycine transport via proton antiport | H+ (s_0794) + Ala-Gly (s_4171) ⇌ H+ (s_0802) + Ala-Gly (s_3838) | cytoplasm | - | - | -
Gly-Asn transport via proton symport | H+ (s_0794) + Gly-Asn (s_4054) ⇌ H+ (s_0802) + Gly-Asn (s_4055) | cytoplasm | - | - | -
L-alanine transport in via proton symport | H+ (s_0794) + L-alanine (s_0955) ⇌ H+ (s_0802) + L-alanine (s_3759) | cytoplasm | - | - | -
Glycine transport (vacuole) | H+ (s_0794) + L-glycine (s_1003) ⇌ H+ (s_0802) + L-glycine (s_3839) | cytoplasm | - | - | -
ATP transport | ATP (s_0434) + ADP (s_3883) ⇌ ADP (s_0394) + ATP (s_3881) | cytoplasm | - | - | -
D-mannose 6-phosphate transport | D-mannose 6-phosphate (s_0574) ⇌ D-mannose 6-phosphate (s_3898) | cytoplasm | - | - | -
polyphosphate transport, v-c | H+ (s_0802) + polyphosphate (s_4290) ⇌ H+ (s_0794) + polyphosphate (s_4018) | cytoplasm | - | - | -
L-asparagine transport | H+ (s_0802) + L-asparagine (s_0969) → H+ (s_0794) + L-asparagine (s_0972) | cytoplasm | - | AVT1 [YJR001W] | -
L-aspartate transport | H+ (s_0802) + L-asparagine (s_0972) → H+ (s_0794) + L-asparagine (s_0969) | cytoplasm | - | AVT3 [YKL146W] or AVT4 [YNL101W] | -
L-glutamine transport | H+ (s_0802) + L-glutamine (s_0999) → H+ (s_0794) + L-glutamine (s_1002) | cytoplasm | - | AVT1 [YJR001W] | -
L-glutamine transport | H+ (s_0802) + L-glutamine (s_1002) → H+ (s_0794) + L-glutamine (s_0999) | cytoplasm | - | AVT3 [YKL146W] or AVT4 [YNL101W] | -
L-isoleucine transport | H+ (s_0802) + L-isoleucine (s_1016) → H+ (s_0794) + L-isoleucine (s_1019) | cytoplasm | - | AVT1 [YJR001W] | -
L-isoleucine transport | H+ (s_0802) + L-isoleucine (s_1019) → H+ (s_0794) + L-isoleucine (s_1016) | cytoplasm | - | AVT3 [YKL146W] or AVT4 [YNL101W] | -
L-leucine transport, vacuoluar | H+ (s_0802) + L-leucine (s_1021) → H+ (s_0794) + L-leucine (s_1024) | cytoplasm | - | AVT1 [YJR001W] | -
L-leucine transport, vacuoluar | H+ (s_0802) + L-leucine (s_1024) → H+ (s_0794) + L-leucine (s_1021) | cytoplasm | - | AVT3 [YKL146W] or AVT4 [YNL101W] | -
L-tyrosine transport | H+ (s_0802) + L-tyrosine (s_1051) → H+ (s_0794) + L-tyrosine (s_1055) | cytoplasm | - | VBA2 [YBR293W] or AVT1 [YJR001W] | -
L-tyrosine transport | H+ (s_0802) + L-tyrosine (s_1055) → H+ (s_0794) + L-tyrosine (s_1051) | cytoplasm | - | AVT3 [YKL146W] or AVT4 [YNL101W] | -

Genes: YBT1, YPQ1, VBA2, AVT1, AVT3, AVT4, AVT6, VBA3, VBA1, TPO1, TPO4, TPO2, TPO3, PHO91, VHC1, PMC1